One subsystem of AGORA2 Staphylococcus aureus M0235, a genome-scale metabolic model of Staphylococcus aureus M0235, version 2.01: 7 reactions and 10 genes.

1. 1-pyrroline-5-carboxylate dehydrogenase, EC 1.5.1.12
   1-Pyrroline-5-carboxylate + 2 H2O + NAD+ => L-glutamate + H+ + NADH  (cytosol)
   Genes: UGI_RS05920
   MetaNetX MNXR69619

2. Glutamine Synthetase, EC 6.3.1.2
   ATP + L-glutamate + Ammonium => ADP + L-glutamine + H+ + phosphate  (cytosol)
   Genes: 1158517.3.1792_18.peg
   Rhea 16172; KEGG R00253; MetaNetX MNXR100024

3. L-Glutamate:NADP+ oxidoreductase (transaminating), EC 1.4.1.13
   2 L-glutamate + NADP+ <=> 2-Oxoglutarate + L-glutamine + H+ + NADPH  (cytosol)
   Genes: (UGI_RS17620 or UGI_RS17615) and UGI_RS08830
   MetaNetX MNXR31609

4. D-alanine transaminase, EC 2.6.1.21
   2-Oxoglutarate + D-alanine <=> D-Glutamate + Pyruvate  (cytosol)
   Genes: UGI_RS15065
   MetaNetX MNXR629

5. glutamate racemase, EC 5.1.1.3
   D-Glutamate <=> L-glutamate  (cytosol)
   Genes: 1158517.3.1629.peg
   MetaNetX MNXR31606

6. glutamate synthase (NADH2), EC 1.4.1.13
   2-Oxoglutarate + L-glutamine + H+ + NADH => 2 L-glutamate + NAD+  (cytosol)
   Genes: 1158517.3.982_1.peg or 1158517.3.983_1.peg or 1158517.3.984_2.peg
   MetaNetX MNXR31608

7. 1-pyrroline-5-carboxylate dehydrogenase, EC 1.5.1.12
   L-Glutamate 5-semialdehyde + H2O + NAD+ => L-glutamate + 2 H+ + NADH  (cytosol)
   Genes: UGI_RS05920
   MetaNetX MNXR32297

Subsystem: Glutamate metabolism